Fatty acid metabolism - Pyrobaculum calidifontis
KEGG pathway pcl01212
Organism: Pyrobaculum calidifontis (Prokaryotes > Archaea > Thermoproteota > Pyrobaculum)
Genes are placed on KEGG's reference pathway by orthology. The organism may not use every step.
Class: Pathway map

[beta-Oxidation (module M00087, partly present)]
(1) Palmitoyl-CoA => trans-Hexadec-2-enoyl-CoA. Palmitoyl-CoA + FAD <=> trans-Hexadec-2-enoyl-CoA + FADH2 (R01279, EC 1.3.8.7). Catalysed by acyl-CoA dehydrogenase: Pcal_0199.
(2) trans-Hexadec-2-enoyl-CoA <=> (S)-3-Hydroxyhexadecanoyl-CoA. Reaction R04738. No gene is listed for this step.
(3) (S)-3-Hydroxyhexadecanoyl-CoA <=> 3-Oxopalmitoyl-CoA. Reaction R04737. No gene is listed for this step.
(4) 3-Oxopalmitoyl-CoA <=> Tetradecanoyl-CoA + Acetyl-CoA. Tetradecanoyl-CoA + Acetyl-CoA <=> CoA + 3-Oxopalmitoyl-CoA (R03991, EC 2.3.1.16). Catalysed by acetyl-CoA acyltransferase: Pcal_0649.
(5) Tetradecanoyl-CoA => trans-Tetradec-2-enoyl-CoA. Tetradecanoyl-CoA + FAD <=> trans-Tetradec-2-enoyl-CoA + FADH2 (R03990, EC 1.3.8.7). Catalysed by acyl-CoA dehydrogenase: Pcal_0199.
(6) trans-Tetradec-2-enoyl-CoA <=> (S)-3-Hydroxytetradecanoyl-CoA. Reaction R04740. No gene is listed for this step.
(7) (S)-3-Hydroxytetradecanoyl-CoA <=> 3-Oxotetradecanoyl-CoA. Reaction R04739. No gene is listed for this step.
(8) 3-Oxotetradecanoyl-CoA <=> Lauroyl-CoA + Acetyl-CoA. Lauroyl-CoA + Acetyl-CoA <=> CoA + 3-Oxotetradecanoyl-CoA (R03858, EC 2.3.1.16). Catalysed by acetyl-CoA acyltransferase: Pcal_0649.
(9) Lauroyl-CoA => 2-trans-Dodecenoyl-CoA. Lauroyl-CoA + FAD <=> 2-trans-Dodecenoyl-CoA + FADH2 (R03857, EC 1.3.8.7). Catalysed by acyl-CoA dehydrogenase: Pcal_0199.
(10) 2-trans-Dodecenoyl-CoA <=> (S)-3-Hydroxydodecanoyl-CoA. Reaction R04170. No gene is listed for this step.
(11) (S)-3-Hydroxydodecanoyl-CoA <=> 3-Oxododecanoyl-CoA. Reaction R04741. No gene is listed for this step.
(12) 3-Oxododecanoyl-CoA <=> Decanoyl-CoA + Acetyl-CoA. Decanoyl-CoA + Acetyl-CoA <=> CoA + 3-Oxododecanoyl-CoA (R04742, EC 2.3.1.16). Catalysed by acetyl-CoA acyltransferase: Pcal_0649.
(13) Decanoyl-CoA => trans-Dec-2-enoyl-CoA. Decanoyl-CoA + FAD <=> trans-Dec-2-enoyl-CoA + FADH2 (R04754, EC 1.3.8.7). Catalysed by acyl-CoA dehydrogenase: Pcal_0199.
(14) trans-Dec-2-enoyl-CoA <=> (S)-Hydroxydecanoyl-CoA. Reaction R04744. No gene is listed for this step.
(15) (S)-Hydroxydecanoyl-CoA <=> 3-Oxodecanoyl-CoA. Reaction R04743. No gene is listed for this step.
(16) 3-Oxodecanoyl-CoA <=> Octanoyl-CoA + Acetyl-CoA. Octanoyl-CoA + Acetyl-CoA <=> CoA + 3-Oxodecanoyl-CoA (R03778, EC 2.3.1.16). Catalysed by acetyl-CoA acyltransferase: Pcal_0649.
(17) Octanoyl-CoA => trans-Oct-2-enoyl-CoA. Octanoyl-CoA + FAD <=> trans-Oct-2-enoyl-CoA + FADH2 (R03777, EC 1.3.8.7). Catalysed by acyl-CoA dehydrogenase: Pcal_0199.
(18) trans-Oct-2-enoyl-CoA <=> (S)-3-Hydroxyoctanoyl-CoA. Reaction R04746. No gene is listed for this step.
(19) (S)-3-Hydroxyoctanoyl-CoA <=> 3-Oxooctanoyl-CoA. Reaction R04745. No gene is listed for this step.
(20) 3-Oxooctanoyl-CoA <=> Hexanoyl-CoA + Acetyl-CoA. Hexanoyl-CoA + Acetyl-CoA <=> CoA + 3-Oxooctanoyl-CoA (R04747, EC 2.3.1.16). Catalysed by acetyl-CoA acyltransferase: Pcal_0649.
(21) Hexanoyl-CoA => trans-Hex-2-enoyl-CoA. Hexanoyl-CoA + FAD <=> trans-Hex-2-enoyl-CoA + FADH2 (R04751, EC 1.3.8.7). Catalysed by acyl-CoA dehydrogenase: Pcal_0199.
(22) trans-Hex-2-enoyl-CoA <=> (S)-Hydroxyhexanoyl-CoA. Reaction R04749. No gene is listed for this step.
(23) (S)-Hydroxyhexanoyl-CoA <=> 3-Oxohexanoyl-CoA. Reaction R04748. No gene is listed for this step.
(24) 3-Oxohexanoyl-CoA <=> Butanoyl-CoA + Acetyl-CoA. Acetyl-CoA + Butanoyl-CoA <=> CoA + 3-Oxohexanoyl-CoA (R01177, EC 2.3.1.16, 2.3.1.9). Catalysed by acetyl-CoA C-acetyltransferase: Pcal_0781, Pcal_0837, Pcal_1084, Pcal_1309; acetyl-CoA acyltransferase: Pcal_0649.
(25) Butanoyl-CoA <=> Crotonoyl-CoA. Butanoyl-CoA + FAD <=> FADH2 + Crotonoyl-CoA (R01175, EC 1.3.8.7). Catalysed by acyl-CoA dehydrogenase: Pcal_0199.
(26) Crotonoyl-CoA <=> (S)-3-Hydroxybutanoyl-CoA. Reaction R03026. No gene is listed for this step.
(27) (S)-3-Hydroxybutanoyl-CoA <=> Acetoacetyl-CoA. Reaction R01975. No gene is listed for this step.
(28) Acetoacetyl-CoA <=> Acetyl-CoA. 2 Acetyl-CoA <=> CoA + Acetoacetyl-CoA (R00238, EC 2.3.1.16, 2.3.1.9). Catalysed by acetyl-CoA C-acetyltransferase: Pcal_0781, Pcal_0837, Pcal_1084, Pcal_1309; acetyl-CoA acyltransferase: Pcal_0649.

[Further reactions]
Acetoacetyl-[acp] => (3R)-3-Hydroxybutanoyl-[acyl-carrier protein]. (3R)-3-Hydroxybutanoyl-[acyl-carrier protein] + NADP+ <=> Acetoacetyl-[acp] + NADPH + H+ (R04533, EC 1.1.1.100). Catalysed by 3-oxoacyl-[acyl-carrier protein] reductase: Pcal_0013, Pcal_0186, Pcal_0511, Pcal_1312.
3-Oxohexanoyl-[acp] => (3R)-3-Hydroxyhexanoyl-[acyl-carrier protein]. (3R)-3-Hydroxyhexanoyl-[acyl-carrier protein] + NADP+ <=> 3-Oxohexanoyl-[acp] + NADPH + H+ (R04953, EC 1.1.1.100). Catalysed by 3-oxoacyl-[acyl-carrier protein] reductase: Pcal_0013, Pcal_0186, Pcal_0511, Pcal_1312.
3-Oxooctanoyl-[acp] => (3R)-3-Hydroxyoctanoyl-[acyl-carrier protein]. (3R)-3-Hydroxyoctanoyl-[acyl-carrier protein] + NADP+ <=> 3-Oxooctanoyl-[acp] + NADPH + H+ (R04536, EC 1.1.1.100). Catalysed by 3-oxoacyl-[acyl-carrier protein] reductase: Pcal_0013, Pcal_0186, Pcal_0511, Pcal_1312.
3-Oxodecanoyl-[acp] => (3R)-3-Hydroxydecanoyl-[acyl-carrier protein]. (3R)-3-Hydroxydecanoyl-[acyl-carrier protein] + NADP+ <=> 3-Oxodecanoyl-[acp] + NADPH (R04534, EC 1.1.1.100). Catalysed by 3-oxoacyl-[acyl-carrier protein] reductase: Pcal_0013, Pcal_0186, Pcal_0511, Pcal_1312.
3-Oxododecanoyl-[acp] => (3R)-3-Hydroxydodecanoyl-[acyl-carrier protein]. (3R)-3-Hydroxydodecanoyl-[acyl-carrier protein] + NADP+ <=> 3-Oxododecanoyl-[acp] + NADPH + H+ (R04964, EC 1.1.1.100). Catalysed by 3-oxoacyl-[acyl-carrier protein] reductase: Pcal_0013, Pcal_0186, Pcal_0511, Pcal_1312.
3-Oxotetradecanoyl-[acp] => (3R)-3-Hydroxytetradecanoyl-[acyl-carrier protein]. (3R)-3-Hydroxytetradecanoyl-[acyl-carrier protein] + NADP+ <=> 3-Oxotetradecanoyl-[acp] + NADPH + H+ (R04566, EC 1.1.1.100). Catalysed by 3-oxoacyl-[acyl-carrier protein] reductase: Pcal_0013, Pcal_0186, Pcal_0511, Pcal_1312.
3-Oxohexadecanoyl-[acp] => (3R)-3-Hydroxypalmitoyl-[acyl-carrier protein]. (3R)-3-Hydroxypalmitoyl-[acyl-carrier protein] + NADP+ <=> 3-Oxohexadecanoyl-[acp] + NADPH + H+ (R04543, EC 1.1.1.100). Catalysed by 3-oxoacyl-[acyl-carrier protein] reductase: Pcal_0013, Pcal_0186, Pcal_0511, Pcal_1312.
Hexadecanoic acid => Palmitoyl-CoA. ATP + Hexadecanoic acid + CoA <=> AMP + Palmitoyl-CoA + Diphosphate (R01280, EC 6.2.1.3). Catalysed by long-chain-fatty-acid---CoA ligase: Pcal_0839.
3-Oxostearoyl-[acp] => (3R)-3-Hydroxyoctadecanoyl-[acyl-carrier protein]. 3-Oxostearoyl-[acp] + NADPH + H+ <=> (3R)-3-Hydroxyoctadecanoyl-[acyl-carrier protein] + NADP+ (R07763, EC 1.1.1.100). Catalysed by 3-oxoacyl-[acyl-carrier protein] reductase: Pcal_0013, Pcal_0186, Pcal_0511, Pcal_1312.

[Modules complete in this genome]
beta-Oxidation, acyl-CoA synthesis (M00086)
